Pathway: Biosynthesis of amino acids - Pimelobacter simplex
KEGG pathway psim01230
Organism: Pimelobacter simplex (Prokaryotes > Bacteria > Actinomycetota > Pimelobacter)
Derived from the reference map by orthology, which does not show that the pathway is active here.
Class: Pathway map

This map presents a modular architecture of the biosynthesis pathways of twenty amino acids, which may be viewed as consisting of the core part and its extensions. The core part is the KEGG module for conversion of three-carbon compounds from glyceraldehyde-3P to pyruvate, together with the pathways around serine and glycine. This KEGG module is the most conserved one in the KEGG MODULE database and is found in almost all the completely sequenced genomes. The extensions are the pathways containing the reaction modules RM001, RM033, RM032, and RM002 for biosynthesis of branched-chain amino acids (left) and basic amino acids (bottom), and the pathways for biosynthesis of histidine and aromatic amino acids (top right). It is interesting to note that the so-called essential amino acids that cannot be synthesized in human and other organisms generally appear in these extensions. Furthermore, the bottom extension of basic amino acids appears to be most divergent containing multiple pathways for lysine biosynthesis and multiple gene sets for arginine biosynthesis.

[Lysine biosynthesis, succinyl-DAP pathway, aspartate => lysine (module M00016, complete in this genome)]
1. L-Aspartate => 4-Phospho-L-aspartate. ATP + L-Aspartate <=> ADP + 4-Phospho-L-aspartate (R00480, EC 2.7.2.4). Catalysed by aspartate kinase: KR76_02775.
2. 4-Phospho-L-aspartate => L-Aspartate 4-semialdehyde. L-Aspartate 4-semialdehyde + Orthophosphate + NADP+ <=> 4-Phospho-L-aspartate + NADPH + H+ (R02291, EC 1.2.1.11). Catalysed by aspartate-semialdehyde dehydrogenase: KR76_02780.
3. L-Aspartate 4-semialdehyde => (2S,4S)-4-Hydroxy-2,3,4,5-tetrahydrodipicolinate. L-Aspartate 4-semialdehyde + Pyruvate <=> (2S,4S)-4-Hydroxy-2,3,4,5-tetrahydrodipicolinate + H2O (R10147, EC 4.3.3.7). Catalysed by 4-hydroxy-tetrahydrodipicolinate synthase: KR76_15640.
4. (2S,4S)-4-Hydroxy-2,3,4,5-tetrahydrodipicolinate => 2,3,4,5-Tetrahydrodipicolinate. 2,3,4,5-Tetrahydrodipicolinate + NAD+ + H2O <=> (2S,4S)-4-Hydroxy-2,3,4,5-tetrahydrodipicolinate + NADH + H+ (R04198, EC 1.17.1.8). Catalysed by 4-hydroxy-tetrahydrodipicolinate reductase: KR76_10825. Alternatively: 2,3,4,5-Tetrahydrodipicolinate + NADP+ + H2O <=> (2S,4S)-4-Hydroxy-2,3,4,5-tetrahydrodipicolinate + NADPH + H+ (R04199, EC 1.17.1.8). Catalysed by 4-hydroxy-tetrahydrodipicolinate reductase: KR76_10825.
5. 2,3,4,5-Tetrahydrodipicolinate => N-Succinyl-2-L-amino-6-oxoheptanedioate. Succinyl-CoA + 2,3,4,5-Tetrahydrodipicolinate + H2O <=> CoA + N-Succinyl-2-L-amino-6-oxoheptanedioate (R04365, EC 2.3.1.117). Catalysed by 2,3,4,5-tetrahydropyridine-2,6-dicarboxylate N-succinyltransferase: KR76_09005.
6. N-Succinyl-2-L-amino-6-oxoheptanedioate => N-Succinyl-LL-2,6-diaminoheptanedioate. N-Succinyl-LL-2,6-diaminoheptanedioate + 2-Oxoglutarate <=> N-Succinyl-2-L-amino-6-oxoheptanedioate + L-Glutamate (R04475, EC 2.6.1.17). Catalysed by acetylornithine/N-succinyldiaminopimelate aminotransferase: KR76_12495; N-succinyldiaminopimelate aminotransferase: KR76_23660.
7. N-Succinyl-LL-2,6-diaminoheptanedioate => LL-2,6-Diaminoheptanedioate. N-Succinyl-LL-2,6-diaminoheptanedioate + H2O <=> Succinate + LL-2,6-Diaminoheptanedioate (R02734, EC 3.5.1.18). Catalysed by succinyl-diaminopimelate desuccinylase: KR76_09040.
8. LL-2,6-Diaminoheptanedioate <=> meso-2,6-Diaminoheptanedioate (R02735, EC 5.1.1.7). Catalysed by diaminopimelate epimerase: KR76_05710.
9. meso-2,6-Diaminoheptanedioate => L-Lysine. meso-2,6-Diaminoheptanedioate <=> L-Lysine + CO2 (R00451, EC 4.1.1.20). Catalysed by diaminopimelate decarboxylase: KR76_10385.

[Valine/isoleucine biosynthesis, pyruvate => valine / 2-oxobutanoate => isoleucine (module M00019, complete in this genome)]
1. Pyruvate => (S)-2-Acetolactate. (S)-2-Acetolactate + CO2 <=> 2 Pyruvate (R00226, EC 2.2.1.6). Catalysed by acetolactate synthase I/III small subunit: KR76_19190.
2. (S)-2-Acetolactate <=> 3-Hydroxy-3-methyl-2-oxobutanoic acid (R05071, EC 1.1.1.86). Catalysed by ketol-acid reductoisomerase: KR76_19185.
3. 3-Hydroxy-3-methyl-2-oxobutanoic acid => (R)-2,3-Dihydroxy-3-methylbutanoate. (R)-2,3-Dihydroxy-3-methylbutanoate + NADP+ <=> 3-Hydroxy-3-methyl-2-oxobutanoic acid + NADPH + H+ (R04440, EC 1.1.1.86). Catalysed by ketol-acid reductoisomerase: KR76_19185.
Alternative to steps 2-3: (S)-2-Acetolactate => (R)-2,3-Dihydroxy-3-methylbutanoate. (R)-2,3-Dihydroxy-3-methylbutanoate + NADP+ <=> (S)-2-Acetolactate + NADPH + H+ (R04439, EC 1.1.1.86). Catalysed by ketol-acid reductoisomerase: KR76_19185.
4. (R)-2,3-Dihydroxy-3-methylbutanoate => 3-Methyl-2-oxobutanoic acid. (R)-2,3-Dihydroxy-3-methylbutanoate <=> 3-Methyl-2-oxobutanoic acid + H2O (R04441, EC 4.2.1.9). Catalysed by dihydroxy-acid dehydratase: KR76_19265.
5. 3-Methyl-2-oxobutanoic acid <=> L-Valine. Reaction R01214. No gene is listed for this step.
6. New starting compound: 2-Oxobutanoate => (S)-2-Aceto-2-hydroxybutanoate. Pyruvate + 2-Oxobutanoate <=> (S)-2-Aceto-2-hydroxybutanoate + CO2 (R08648, EC 2.2.1.6). Catalysed by acetolactate synthase I/III small subunit: KR76_19190.
7. (S)-2-Aceto-2-hydroxybutanoate <=> (R)-3-Hydroxy-3-methyl-2-oxopentanoate (R05069, EC 1.1.1.86). Catalysed by ketol-acid reductoisomerase: KR76_19185.
8. (R)-3-Hydroxy-3-methyl-2-oxopentanoate => (R)-2,3-Dihydroxy-3-methylpentanoate. (R)-2,3-Dihydroxy-3-methylpentanoate + NADP+ <=> (R)-3-Hydroxy-3-methyl-2-oxopentanoate + NADPH + H+ (R05068, EC 1.1.1.86). Catalysed by ketol-acid reductoisomerase: KR76_19185.
9. (R)-2,3-Dihydroxy-3-methylpentanoate => (S)-3-Methyl-2-oxopentanoic acid. (R)-2,3-Dihydroxy-3-methylpentanoate <=> (S)-3-Methyl-2-oxopentanoic acid + H2O (R05070, EC 4.2.1.9). Catalysed by dihydroxy-acid dehydratase: KR76_19265.
10. (S)-3-Methyl-2-oxopentanoic acid <=> L-Isoleucine. Reaction R02199. No gene is listed for this step.

[Histidine biosynthesis, PRPP => histidine (module M00026, complete in this genome)]
1. 5-Phospho-alpha-D-ribose 1-diphosphate => 1-(5-Phospho-D-ribosyl)-ATP. 1-(5-Phospho-D-ribosyl)-ATP + Diphosphate <=> ATP + 5-Phospho-alpha-D-ribose 1-diphosphate (R01071, EC 2.4.2.17). Catalysed by ATP phosphoribosyltransferase: KR76_12385.
2. 1-(5-Phospho-D-ribosyl)-ATP => Phosphoribosyl-AMP. 1-(5-Phospho-D-ribosyl)-ATP + H2O <=> Phosphoribosyl-AMP + Diphosphate (R04035, EC 3.6.1.31). Catalysed by phosphoribosyl-ATP pyrophosphohydrolase: KR76_12380.
3. Phosphoribosyl-AMP => 5-(5-Phospho-D-ribosylaminoformimino)-1-(5-phosphoribosyl)-imidazole-4-carboxamide. Phosphoribosyl-AMP + H2O <=> 5-(5-Phospho-D-ribosylaminoformimino)-1-(5-phosphoribosyl)-imidazole-4-carboxamide (R04037, EC 3.5.4.19). Catalysed by phosphoribosyl-AMP cyclohydrolase: KR76_11515.
4. 5-(5-Phospho-D-ribosylaminoformimino)-1-(5-phosphoribosyl)-imidazole-4-carboxamide <=> N-(5'-Phospho-D-1'-ribulosylformimino)-5-amino-1-(5''-phospho-D-ribosyl)-4-imidazolecarboxamide (R04640, EC 5.3.1.16). Catalysed by phosphoribosyl isomerase A: KR76_11480.
5. N-(5'-Phospho-D-1'-ribulosylformimino)-5-amino-1-(5''-phospho-D-ribosyl)-4-imidazolecarboxamide => D-erythro-1-(Imidazol-4-yl)glycerol 3-phosphate. N-(5'-Phospho-D-1'-ribulosylformimino)-5-amino-1-(5''-phospho-D-ribosyl)-4-imidazolecarboxamide + L-Glutamine <=> D-erythro-1-(Imidazol-4-yl)glycerol 3-phosphate + 1-(5'-Phosphoribosyl)-5-amino-4-imidazolecarboxamide + L-Glutamate (R04558, EC 4.3.2.10). Catalysed by imidazole glycerol-phosphate synthase subunit HisF: KR76_11485; imidazole glycerol-phosphate synthase subunit HisH: KR76_11470.
6. D-erythro-1-(Imidazol-4-yl)glycerol 3-phosphate => 3-(Imidazol-4-yl)-2-oxopropyl phosphate. D-erythro-1-(Imidazol-4-yl)glycerol 3-phosphate <=> 3-(Imidazol-4-yl)-2-oxopropyl phosphate + H2O (R03457, EC 4.2.1.19). Catalysed by imidazoleglycerol-phosphate dehydratase: KR76_11465.
7. 3-(Imidazol-4-yl)-2-oxopropyl phosphate => L-Histidinol phosphate. Reaction R03243. No gene is listed for this step.
8. L-Histidinol phosphate => L-Histidinol. L-Histidinol phosphate + H2O <=> L-Histidinol + Orthophosphate (R03013, EC 3.1.3.15). Catalysed by histidinol-phosphatase: KR76_10050.
9. L-Histidinol => L-Histidinal. L-Histidinol + NAD+ <=> L-Histidinal + NADH + H+ (R03012, EC 1.1.1.23). Catalysed by histidinol dehydrogenase: KR76_11455.
10. L-Histidinal => L-Histidine. L-Histidinal + H2O + NAD+ <=> L-Histidine + NADH + H+ (R01163, EC 1.1.1.23). Catalysed by histidinol dehydrogenase: KR76_11455.

[Ornithine biosynthesis, glutamate => ornithine (module M00028, complete in this genome)]
1. L-Glutamate => N-Acetyl-L-glutamate. Acetyl-CoA + L-Glutamate <=> CoA + N-Acetyl-L-glutamate (R00259, EC 2.3.1.1). Catalysed by glutamate N-acetyltransferase / amino-acid N-acetyltransferase: KR76_12485; N-acetylglutamate synthase: KR76_08985.
2. N-Acetyl-L-glutamate => N-Acetyl-L-glutamate 5-phosphate. ATP + N-Acetyl-L-glutamate <=> ADP + N-Acetyl-L-glutamate 5-phosphate (R02649, EC 2.7.2.8). Catalysed by acetylglutamate kinase: KR76_12490.
3. N-Acetyl-L-glutamate 5-phosphate => N-Acetyl-L-glutamate 5-semialdehyde. N-Acetyl-L-glutamate 5-semialdehyde + Orthophosphate + NADP+ <=> N-Acetyl-L-glutamate 5-phosphate + NADPH + H+ (R03443, EC 1.2.1.38). Catalysed by N-acetyl-gamma-glutamyl-phosphate reductase: KR76_12475.
4. N-Acetyl-L-glutamate 5-semialdehyde => N-Acetylornithine. N-Acetylornithine + 2-Oxoglutarate <=> N-Acetyl-L-glutamate 5-semialdehyde + L-Glutamate (R02283, EC 2.6.1.11). Catalysed by acetylornithine/N-succinyldiaminopimelate aminotransferase: KR76_12495.
5. N-Acetylornithine => L-Ornithine. N-Acetylornithine + H2O <=> Acetate + L-Ornithine (R00669, EC 3.5.1.16). Catalysed by acetylornithine deacetylase: KR76_14015, KR76_22665. Alternatively: N-Acetylornithine + L-Glutamate <=> L-Ornithine + N-Acetyl-L-glutamate (R02282, EC 2.3.1.35). Catalysed by glutamate N-acetyltransferase / amino-acid N-acetyltransferase: KR76_12485.

[Threonine biosynthesis, aspartate => homoserine => threonine (module M00018, complete in this genome)]
1. L-Aspartate => 4-Phospho-L-aspartate. Reaction R00480 (KR76_02775), as in step 1 of module M00016.
2. 4-Phospho-L-aspartate => L-Aspartate 4-semialdehyde. Reaction R02291 (KR76_02780), as in step 2 of module M00016.
3. L-Aspartate 4-semialdehyde => L-Homoserine. L-Homoserine + NAD+ <=> L-Aspartate 4-semialdehyde + NADH + H+ (R01773, EC 1.1.1.3). Catalysed by homoserine dehydrogenase: KR76_10405. Alternatively: L-Homoserine + NADP+ <=> L-Aspartate 4-semialdehyde + NADPH + H+ (R01775, EC 1.1.1.3). Catalysed by homoserine dehydrogenase: KR76_10405.
4. L-Homoserine => O-Phospho-L-homoserine. ATP + L-Homoserine <=> ADP + O-Phospho-L-homoserine (R01771, EC 2.7.1.39). Catalysed by homoserine kinase: KR76_10415.
5. O-Phospho-L-homoserine => L-Threonine. O-Phospho-L-homoserine + H2O <=> L-Threonine + Orthophosphate (R01466, EC 4.2.3.1). Catalysed by threonine synthase: KR76_10410.

[Glycolysis, core module involving three-carbon compounds (module M00002, complete in this genome)]
1. Glycerone phosphate <=> D-Glyceraldehyde 3-phosphate. D-Glyceraldehyde 3-phosphate <=> Glycerone phosphate (R01015, EC 5.3.1.1). Catalysed by triosephosphate isomerase (TIM): KR76_14060.
2. D-Glyceraldehyde 3-phosphate <=> 3-Phospho-D-glyceroyl phosphate. Reaction R01061 or R01063. No gene is listed for this step.
3. 3-Phospho-D-glyceroyl phosphate <=> 3-Phospho-D-glycerate. ATP + 3-Phospho-D-glycerate <=> ADP + 3-Phospho-D-glyceroyl phosphate (R01512, EC 2.7.2.3). Catalysed by phosphoglycerate kinase: KR76_14065.
4. 3-Phospho-D-glycerate <=> 2-Phospho-D-glycerate. 2-Phospho-D-glycerate <=> 3-Phospho-D-glycerate (R01518, EC 5.4.2.11). Catalysed by 2,3-bisphosphoglycerate-dependent phosphoglycerate mutase: KR76_22040.
5. 2-Phospho-D-glycerate <=> Phosphoenolpyruvate. 2-Phospho-D-glycerate <=> Phosphoenolpyruvate + H2O (R00658, EC 4.2.1.11). Catalysed by enolase 1/2/3: KR76_08885.
6. Phosphoenolpyruvate => Pyruvate. ATP + Pyruvate <=> ADP + Phosphoenolpyruvate (R00200, EC 2.7.1.40). Catalysed by pyruvate kinase: KR76_11575.

[Pentose phosphate pathway, non-oxidative phase, fructose-6P => ribose-5P (module M00007, complete in this genome)]
1. D-Fructose 6-phosphate + D-Glyceraldehyde 3-phosphate <=> D-Erythrose 4-phosphate + D-Xylulose 5-phosphate (R01067, EC 2.2.1.1). Catalysed by transketolase: KR76_14025.
2. D-Erythrose 4-phosphate + D-Fructose 6-phosphate <=> Sedoheptulose 7-phosphate + D-Glyceraldehyde 3-phosphate. Sedoheptulose 7-phosphate + D-Glyceraldehyde 3-phosphate <=> D-Erythrose 4-phosphate + D-Fructose 6-phosphate (R08575, EC 2.2.1.2). Catalysed by transaldolase: KR76_14030.
3. Sedoheptulose 7-phosphate + D-Glyceraldehyde 3-phosphate <=> D-Ribose 5-phosphate + D-Xylulose 5-phosphate (R01641, EC 2.2.1.1). Catalysed by transketolase: KR76_14025.
4. D-Xylulose 5-phosphate <=> D-Ribulose 5-phosphate. D-Ribulose 5-phosphate <=> D-Xylulose 5-phosphate (R01529, EC 5.1.3.1). Catalysed by ribulose-phosphate 3-epimerase: KR76_14525.
5. D-Ribulose 5-phosphate <=> D-Ribose 5-phosphate. D-Ribose 5-phosphate <=> D-Ribulose 5-phosphate (R01056, EC 5.3.1.6). Catalysed by ribose 5-phosphate isomerase B: KR76_20280.

[Serine biosynthesis, glycerate-3P => serine (module M00020, complete in this genome)]
1. 3-Phospho-D-glycerate <=> 3-Phosphonooxypyruvate. 3-Phospho-D-glycerate + NAD+ <=> 3-Phosphonooxypyruvate + NADH + H+ (R01513, EC 1.1.1.95). Catalysed by D-3-phosphoglycerate dehydrogenase / 2-oxoglutarate reductase: KR76_00950, KR76_19115.
2. 3-Phosphonooxypyruvate <=> O-Phospho-L-serine. O-Phospho-L-serine + 2-Oxoglutarate <=> 3-Phosphonooxypyruvate + L-Glutamate (R04173, EC 2.6.1.52). Catalysed by phosphoserine aminotransferase: KR76_04670.
3. O-Phospho-L-serine => L-Serine. O-Phospho-L-serine + H2O <=> L-Serine + Orthophosphate (R00582, EC 3.1.3.3). Catalysed by phosphoserine phosphatase: KR76_12915.

[Citrate cycle, first carbon oxidation, oxaloacetate => 2-oxoglutarate (module M00010, complete in this genome)]
1. Oxaloacetate + Acetyl-CoA => Citrate. Citrate + CoA <=> Acetyl-CoA + H2O + Oxaloacetate (R00351, EC 2.3.3.1). Catalysed by citrate synthase: KR76_06580.
2. Citrate => Isocitrate. Citrate <=> cis-Aconitate + H2O (R01325, EC 4.2.1.3). Catalysed by aconitate hydratase A / 2-methylisocitrate dehydratase: KR76_11960. Then: Isocitrate <=> cis-Aconitate + H2O (R01900, EC 4.2.1.3). Catalysed by aconitate hydratase A / 2-methylisocitrate dehydratase: KR76_11960. Alternatively: Citrate <=> Isocitrate (R01324, EC 4.2.1.3). Catalysed by aconitate hydratase A / 2-methylisocitrate dehydratase: KR76_11960.
3. Isocitrate => 2-Oxoglutarate. Isocitrate + NADP+ <=> Oxalosuccinate + NADPH + H+ (R01899, EC 1.1.1.42). Catalysed by isocitrate dehydrogenase: KR76_07035. Then: Oxalosuccinate <=> 2-Oxoglutarate + CO2 (R00268, EC 1.1.1.42). Catalysed by isocitrate dehydrogenase: KR76_07035. Alternatively: Isocitrate + NADP+ <=> 2-Oxoglutarate + CO2 + NADPH + H+ (R00267, EC 1.1.1.42). Catalysed by isocitrate dehydrogenase: KR76_07035.

[Proline biosynthesis, glutamate => proline (module M00015, complete in this genome)]
1. L-Glutamate => L-Glutamyl 5-phosphate. ATP + L-Glutamate <=> ADP + L-Glutamyl 5-phosphate (R00239, EC 2.7.2.11). Catalysed by glutamate 5-kinase: KR76_19415.
2. L-Glutamyl 5-phosphate => L-Glutamate 5-semialdehyde. L-Glutamate 5-semialdehyde + Orthophosphate + NADP+ <=> L-Glutamyl 5-phosphate + NADPH + H+ (R03313, EC 1.2.1.41). Catalysed by glutamate-5-semialdehyde dehydrogenase: KR76_17830.
3. L-Glutamate 5-semialdehyde => (S)-1-Pyrroline-5-carboxylate. L-Glutamate 5-semialdehyde <=> (S)-1-Pyrroline-5-carboxylate + H2O (R03314). Non-enzymatic.
4. (S)-1-Pyrroline-5-carboxylate => L-Proline. L-Proline + NADP+ <=> (S)-1-Pyrroline-5-carboxylate + NADPH + H+ (R01251, EC 1.5.1.2). Catalysed by pyrroline-5-carboxylate reductase: KR76_03565.

[Arginine biosynthesis, ornithine => arginine (module M00844, complete in this genome)]
1. Carbamoyl phosphate + L-Ornithine => L-Citrulline. Carbamoyl phosphate + L-Ornithine <=> Orthophosphate + L-Citrulline (R01398, EC 2.1.3.3). Catalysed by ornithine carbamoyltransferase: KR76_12500.
2. L-Citrulline + L-Aspartate => N-(L-Arginino)succinate. ATP + L-Citrulline + L-Aspartate <=> AMP + Diphosphate + N-(L-Arginino)succinate (R01954, EC 6.3.4.5). Catalysed by argininosuccinate synthase: KR76_12510.
3. N-(L-Arginino)succinate => L-Arginine + Fumarate. N-(L-Arginino)succinate <=> Fumarate + L-Arginine (R01086, EC 4.3.2.1). Catalysed by argininosuccinate lyase: KR76_12520.

[Methionine biosynthesis, aspartate => homoserine => methionine (module M00017, partly present)]
1. L-Aspartate => 4-Phospho-L-aspartate. Reaction R00480 (KR76_02775), as in step 1 of module M00016.
2. 4-Phospho-L-aspartate => L-Aspartate 4-semialdehyde. Reaction R02291 (KR76_02780), as in step 2 of module M00016.
3. L-Aspartate 4-semialdehyde => L-Homoserine. Reaction R01773 (KR76_10405), as in step 3 of module M00018. Alternatively: Reaction R01775 (KR76_10405), as in step 3 of module M00018.
4. L-Homoserine => O-Succinyl-L-homoserine. Succinyl-CoA + L-Homoserine <=> CoA + O-Succinyl-L-homoserine (R01777, EC 2.3.1.46). Catalysed by homoserine O-acetyltransferase/O-succinyltransferase: KR76_18080.
5. O-Succinyl-L-homoserine => L-Cystathionine. O-Succinyl-L-homoserine + L-Cysteine <=> L-Cystathionine + Succinate (R03260, EC 2.5.1.48). Catalysed by cystathionine gamma-synthase: KR76_20640.
6. From the product of step 3: L-Homoserine => O-Phospho-L-homoserine. Reaction R01771 (KR76_10415), as in step 4 of module M00018.
7. O-Phospho-L-homoserine => L-Cystathionine. Reaction R13363. No gene is listed for this step.
8. L-Cystathionine => L-Homocysteine. Reaction R01286. No gene is listed for this step.
9. L-Homocysteine => L-Methionine. 5-Methyltetrahydrofolate + L-Homocysteine <=> Tetrahydrofolate + L-Methionine (R00946, EC 2.1.1.13). Catalysed by 5-methyltetrahydrofolate--homocysteine methyltransferase: KR76_13275.

[Shikimate pathway, phosphoenolpyruvate + erythrose-4P => chorismate (module M00022, partly present)]
1. Phosphoenolpyruvate + D-Erythrose 4-phosphate => 2-Dehydro-3-deoxy-D-arabino-heptonate 7-phosphate. Phosphoenolpyruvate + D-Erythrose 4-phosphate + H2O <=> 2-Dehydro-3-deoxy-D-arabino-heptonate 7-phosphate + Orthophosphate (R01826, EC 2.5.1.54). Catalysed by 3-deoxy-7-phosphoheptulonate synthase: KR76_11205.
2. 2-Dehydro-3-deoxy-D-arabino-heptonate 7-phosphate => 3-Dehydroquinate. 2-Dehydro-3-deoxy-D-arabino-heptonate 7-phosphate <=> 3-Dehydroquinate + Orthophosphate (R03083, EC 4.2.3.4). Catalysed by 3-dehydroquinate synthase: KR76_14720.
3. 3-Dehydroquinate => 3-Dehydroshikimate. 3-Dehydroquinate <=> 3-Dehydroshikimate + H2O (R03084, EC 4.2.1.10). Catalysed by 3-dehydroquinate dehydratase II: KR76_14715.
4. 3-Dehydroshikimate => Shikimate. Reaction R02413. No gene is listed for this step.
5. Shikimate => Shikimate 3-phosphate. ATP + Shikimate <=> ADP + Shikimate 3-phosphate (R02412, EC 2.7.1.71). Catalysed by shikimate kinase: KR76_14725.
6. Shikimate 3-phosphate => 5-O-(1-Carboxyvinyl)-3-phosphoshikimate. Phosphoenolpyruvate + Shikimate 3-phosphate <=> Orthophosphate + 5-O-(1-Carboxyvinyl)-3-phosphoshikimate (R03460, EC 2.5.1.19). Catalysed by 3-phosphoshikimate 1-carboxyvinyltransferase: KR76_10065.
7. 5-O-(1-Carboxyvinyl)-3-phosphoshikimate => Chorismate. 5-O-(1-Carboxyvinyl)-3-phosphoshikimate <=> Chorismate + Orthophosphate (R01714, EC 4.2.3.5). Catalysed by chorismate synthase: KR76_14730.

[Tryptophan biosynthesis, chorismate => tryptophan (module M00023, partly present)]
1. Chorismate => Anthranilate. Chorismate + Ammonia <=> Anthranilate + Pyruvate + H2O (R00985, EC 4.1.3.27). Catalysed by anthranilate synthase component II: KR76_01370. Alternatively: Chorismate + L-Glutamine <=> Anthranilate + Pyruvate + L-Glutamate (R00986, EC 4.1.3.27). Catalysed by anthranilate synthase component II: KR76_01370.
2. Anthranilate => N-(5-Phospho-D-ribosyl)anthranilate. N-(5-Phospho-D-ribosyl)anthranilate + Diphosphate <=> Anthranilate + 5-Phospho-alpha-D-ribose 1-diphosphate (R01073, EC 2.4.2.18). Catalysed by anthranilate phosphoribosyltransferase: KR76_10995.
3. N-(5-Phospho-D-ribosyl)anthranilate <=> 1-(2-Carboxyphenylamino)-1-deoxy-D-ribulose 5-phosphate (R03509, EC 5.3.1.24). Catalysed by phosphoribosyl isomerase A: KR76_11480.
4. 1-(2-Carboxyphenylamino)-1-deoxy-D-ribulose 5-phosphate => Indoleglycerol phosphate. 1-(2-Carboxyphenylamino)-1-deoxy-D-ribulose 5-phosphate <=> Indoleglycerol phosphate + CO2 + H2O (R03508, EC 4.1.1.48). Catalysed by indole-3-glycerol phosphate synthase: KR76_11540.
5. Indoleglycerol phosphate => L-Tryptophan. L-Serine + Indoleglycerol phosphate <=> L-Tryptophan + D-Glyceraldehyde 3-phosphate + H2O (R02722, EC 4.2.1.20). Catalysed by tryptophan synthase alpha chain: KR76_11550; tryptophan synthase beta chain: KR76_11545; tryptophan synthase beta chain: KR76_06095.

[Phenylalanine biosynthesis, chorismate => phenylpyruvate => phenylalanine (module M00024, partly present)]
1. Chorismate <=> Prephenate (R01715, EC 5.4.99.5). Catalysed by chorismate mutase: KR76_06110.
2. Prephenate => Phenylpyruvate. Prephenate <=> Phenylpyruvate + H2O + CO2 (R01373, EC 4.2.1.51). Catalysed by prephenate dehydratase: KR76_25885.
3. Phenylpyruvate => L-Phenylalanine. Reaction R00694. No gene is listed for this step.

[Formaldehyde assimilation, ribulose monophosphate pathway (module M00345, partly present)]
1. D-Ribulose 5-phosphate + Formaldehyde <=> D-arabino-Hex-3-ulose 6-phosphate. Reaction R05338. No gene is listed for this step.
2. D-arabino-Hex-3-ulose 6-phosphate <=> D-Fructose 6-phosphate. Reaction R05339. No gene is listed for this step.
3. D-Fructose 6-phosphate <=> D-Fructose 1,6-bisphosphate. ATP + D-Fructose 6-phosphate <=> ADP + D-Fructose 1,6-bisphosphate (R00756, EC 2.7.1.11). Catalysed by ATP-dependent phosphofructokinase / diphosphate-dependent phosphofructokinase: KR76_11175.
4. D-Fructose 1,6-bisphosphate <=> D-Glyceraldehyde 3-phosphate. D-Fructose 1,6-bisphosphate <=> Glycerone phosphate + D-Glyceraldehyde 3-phosphate (R01068, EC 4.1.2.13). Catalysed by fructose-bisphosphate aldolase, class II: KR76_23625.

[Further reactions]
N-Acetyl-L-citrulline => L-Citrulline. N-Acetyl-L-citrulline + H2O <=> Acetate + L-Citrulline (R09107, EC 3.5.1.16). Catalysed by acetylornithine deacetylase: KR76_14015, KR76_22665.
L-Threonine => 2-Oxobutanoate. L-Threonine <=> 2-Oxobutanoate + Ammonia (R00996, EC 4.3.1.19). Catalysed by threonine dehydratase: KR76_23620.
L-Methionine => S-Adenosyl-L-methionine. Orthophosphate + Diphosphate + S-Adenosyl-L-methionine <=> ATP + L-Methionine + H2O (R00177, EC 2.5.1.6). Catalysed by S-adenosylmethionine synthetase: KR76_14615.
S-Adenosyl-L-homocysteine => S-Ribosyl-L-homocysteine. S-Adenosyl-L-homocysteine + H2O <=> S-Ribosyl-L-homocysteine + Adenine (R00194, EC 3.2.2.9). Catalysed by adenosylhomocysteine nucleosidase: KR76_13050.
(R)-2-Methylmalate => 2-Methylmaleate. (R)-2-Methylmalate <=> 2-Methylmaleate + H2O (R03896, EC 4.2.1.35). Catalysed by 3-isopropylmalate/(R)-2-methylmalate dehydratase small subunit: KR76_18450.
2-Methylmaleate => D-erythro-3-Methylmalate. 2-Methylmaleate + H2O <=> D-erythro-3-Methylmalate (R03898, EC 4.2.1.35). Catalysed by 3-isopropylmalate/(R)-2-methylmalate dehydratase small subunit: KR76_18450.
D-erythro-3-Methylmalate => 2-Oxobutanoate. 2-Oxobutanoate + CO2 + NADH + H+ <=> D-erythro-3-Methylmalate + NAD+ (R00994, EC 1.1.1.85). Catalysed by 3-isopropylmalate dehydrogenase: KR76_19035.
Prephenate => 3-(4-Hydroxyphenyl)pyruvate. Prephenate + NAD+ <=> 3-(4-Hydroxyphenyl)pyruvate + CO2 + NADH + H+ (R01728, EC 1.3.1.12). Catalysed by prephenate dehydrogenase: KR76_12645.
L-Arogenate => L-Phenylalanine. L-Arogenate <=> L-Phenylalanine + H2O + CO2 (R00691, EC 4.2.1.51). Catalysed by prephenate dehydratase: KR76_25885.
O-Acetyl-L-serine + Hydrogen sulfide => L-Cysteine. O-Acetyl-L-serine + Hydrogen sulfide <=> L-Cysteine + Acetate (R00897, EC 2.5.1.47). Catalysed by cysteine synthase: KR76_25260.
L-Serine + L-Homocysteine => L-Cystathionine. L-Serine + L-Homocysteine <=> L-Cystathionine + H2O (R01290, EC 4.2.1.22). Catalysed by cystathionine beta-synthase: KR76_08975.
D-Ribose 5-phosphate => 5-Phospho-alpha-D-ribose 1-diphosphate. ATP + D-Ribose 5-phosphate <=> AMP + 5-Phospho-alpha-D-ribose 1-diphosphate (R01049, EC 2.7.6.1). Catalysed by ribose-phosphate pyrophosphokinase: KR76_21870.
Pyruvate => Oxaloacetate. ATP + Pyruvate + HCO3- <=> ADP + Orthophosphate + Oxaloacetate (R00344, EC 6.4.1.1). Catalysed by pyruvate carboxylase: KR76_02395.
3-Methyl-2-oxobutanoic acid => alpha-Isopropylmalate. alpha-Isopropylmalate + CoA <=> Acetyl-CoA + 3-Methyl-2-oxobutanoic acid + H2O (R01213, EC 2.3.3.13). Catalysed by 2-isopropylmalate synthase: KR76_19010.
alpha-Isopropylmalate => (2R,3S)-3-Isopropylmalate. (2R,3S)-3-Isopropylmalate <=> alpha-Isopropylmalate (R10170, EC 4.2.1.33). Catalysed by 3-isopropylmalate/(R)-2-methylmalate dehydratase small subunit: KR76_18450.
(2R,3S)-3-Isopropylmalate => 4-Methyl-2-oxopentanoate. (2R,3S)-3-Isopropylmalate + NAD+ <=> 4-Methyl-2-oxopentanoate + CO2 + NADH + H+ (R10052, EC 1.1.1.85). Catalysed by 3-isopropylmalate dehydrogenase: KR76_19035.
L-Glutamate => L-Glutamine. ATP + L-Glutamate + Ammonia <=> ADP + Orthophosphate + L-Glutamine (R00253, EC 6.3.1.2). Catalysed by glutamine synthetase: KR76_00715, KR76_15735, KR76_15740, KR76_16435.
L-Glutamine => L-Glutamate. 2 L-Glutamate + NADP+ <=> L-Glutamine + 2-Oxoglutarate + NADPH + H+ (R00114, EC 1.4.1.13). Catalysed by glutamate synthase (NADPH) large chain: KR76_11565; glutamate synthase (NADPH) small chain: KR76_11570.
L-Serine => Pyruvate. L-Serine <=> Pyruvate + Ammonia (R00220, EC 4.3.1.17, 4.3.1.19). Catalysed by L-serine dehydratase: KR76_16315; threonine dehydratase: KR76_23620.
2-Oxoglutarate <=> L-Glutamate. L-Alanine + 2-Oxoglutarate <=> Pyruvate + L-Glutamate (R00258, EC 2.6.1.2). Catalysed by alanine-synthesizing transaminase: KR76_27620.
(S)-1-Pyrroline-5-carboxylate => L-Proline. L-Proline + NAD+ <=> (S)-1-Pyrroline-5-carboxylate + NADH + H+ (R01248, EC 1.5.1.2). Catalysed by pyrroline-5-carboxylate reductase: KR76_03565.
O-Phospho-L-serine => L-Cysteine. O-Phospho-L-serine + Hydrogen sulfide <=> L-Cysteine + Orthophosphate (R07274, EC 2.5.1.47). Catalysed by cysteine synthase: KR76_25260.
L-Phenylalanine => L-Tyrosine. Tetrahydrobiopterin + L-Phenylalanine + Oxygen <=> Dihydrobiopterin + L-Tyrosine + H2O (R01795, EC 1.14.16.1). Catalysed by phenylalanine-4-hydroxylase: KR76_09690.
L-Histidinol => L-Histidine. L-Histidinol + 2 NAD+ + H2O <=> L-Histidine + 2 NADH + 2 H+ (R01158, EC 1.1.1.23). Catalysed by histidinol dehydrogenase: KR76_11455.

[Modules complete in this genome]
Valine/isoleucine biosynthesis, pyruvate => valine / 2-oxobutanoate => isoleucine (M00019)
Serine biosynthesis, glycerate-3P => serine (M00020)
Histidine biosynthesis, PRPP => histidine (M00026)
Ornithine biosynthesis, glutamate => ornithine (M00028)
Citrate cycle, first carbon oxidation, oxaloacetate => 2-oxoglutarate (M00010)
Glycolysis, core module involving three-carbon compounds (M00002)
PRPP biosynthesis, ribose-5P => PRPP (M00005)
Pentose phosphate pathway, non-oxidative phase, fructose-6P => ribose-5P (M00007)
Proline biosynthesis, glutamate => proline (M00015)
Lysine biosynthesis, succinyl-DAP pathway, aspartate => lysine (M00016)
Threonine biosynthesis, aspartate => homoserine => threonine (M00018)
Isoleucine biosynthesis, threonine => 2-oxobutanoate => isoleucine (M00570)
Leucine biosynthesis, 2-oxoisovalerate => 2-oxoisocaproate (M00432)
Arginine biosynthesis, ornithine => arginine (M00844)
